Pathway: Riboflavin metabolism - Brucella pinnipedialis 6/566
KEGG pathway bpv00740
Organism: Brucella pinnipedialis 6/566 (Prokaryotes > Bacteria > Alphaproteobacteria > Brucella)
Derived from the reference map by orthology, which does not show that the pathway is active here.
Class: Metabolism > Metabolism of cofactors and vitamins

## Riboflavin biosynthesis, plants and bacteria, GTP => riboflavin/FMN/FAD (module M00125, partly present)
Step 1: GTP => 2,5-Diamino-6-(5-phospho-D-ribosylamino)pyrimidin-4(3H)-one. GTP + 4 H2O <=> Formate + 2,5-Diamino-6-(5-phospho-D-ribosylamino)pyrimidin-4(3H)-one + 2 Orthophosphate (R00425, EC 3.5.4.25). Catalysed by 3,4-dihydroxy 2-butanone 4-phosphate synthase / GTP cyclohydrolase II: ribB (DK65_929).
Step 2: 2,5-Diamino-6-(5-phospho-D-ribosylamino)pyrimidin-4(3H)-one => 5-Amino-6-(5'-phosphoribosylamino)uracil. 2,5-Diamino-6-(5-phospho-D-ribosylamino)pyrimidin-4(3H)-one + H2O <=> 5-Amino-6-(5'-phosphoribosylamino)uracil + Ammonia (R03459, EC 3.5.4.26). Catalysed by diaminohydroxyphosphoribosylaminopyrimidine deaminase / 5-amino-6-(5-phosphoribosylamino)uracil reductase: ribD (DK65_599).
Step 3: 5-Amino-6-(5'-phosphoribosylamino)uracil => 5-Amino-6-(5'-phospho-D-ribitylamino)uracil. 5-Amino-6-(5'-phospho-D-ribitylamino)uracil + NADP+ <=> 5-Amino-6-(5'-phosphoribosylamino)uracil + NADPH + H+ (R03458, EC 1.1.1.193). Catalysed by diaminohydroxyphosphoribosylaminopyrimidine deaminase / 5-amino-6-(5-phosphoribosylamino)uracil reductase: ribD.
Step 4: 5-Amino-6-(5'-phospho-D-ribitylamino)uracil => 5-Amino-6-(1-D-ribitylamino)uracil. Reaction R07280. No gene is listed for this step.
Step 5: New starting compound: D-Ribulose 5-phosphate => L-3,4-Dihydroxybutan-2-one 4-phosphate. D-Ribulose 5-phosphate <=> L-3,4-Dihydroxybutan-2-one 4-phosphate + Formate (R07281, EC 4.1.99.12). Catalysed by 3,4-dihydroxy 2-butanone 4-phosphate synthase / GTP cyclohydrolase II: ribB.
Step 6: 5-Amino-6-(1-D-ribitylamino)uracil + L-3,4-Dihydroxybutan-2-one 4-phosphate => 6,7-Dimethyl-8-(D-ribityl)lumazine. 5-Amino-6-(1-D-ribitylamino)uracil + L-3,4-Dihydroxybutan-2-one 4-phosphate <=> 6,7-Dimethyl-8-(D-ribityl)lumazine + 2 H2O + Orthophosphate (R04457, EC 2.5.1.78). Catalysed by 6,7-dimethyl-8-ribityllumazine synthase: ribH2 (DK65_2941), ribH (DK65_597).
Step 7: 6,7-Dimethyl-8-(D-ribityl)lumazine => Riboflavin. 2 6,7-Dimethyl-8-(D-ribityl)lumazine <=> Riboflavin + 5-Amino-6-(1-D-ribitylamino)uracil (R00066, EC 2.5.1.9). Catalysed by riboflavin synthase: ribE (DK65_598).
Step 8: Riboflavin => FMN. ATP + Riboflavin <=> ADP + FMN (R00549, EC 2.7.1.26). Catalysed by riboflavin kinase / FMN adenylyltransferase: ribF (DK65_2275).
Step 9: FMN => FAD. ATP + FMN <=> Diphosphate + FAD (R00161, EC 2.7.7.2). Catalysed by riboflavin kinase / FMN adenylyltransferase: ribF.

## Further reactions
  Reduced FMN => Dimethylbenzimidazole. Reduced FMN + Oxygen <=> Dimethylbenzimidazole + D-Erythrose 4-phosphate + H2O (R09083, EC 1.13.11.79). Catalysed by 5,6-dimethylbenzimidazole synthase: bluB (DK65_2602).
  Dimethylallyl phosphate + Reduced FMN => Prenylated FMNH2. Dimethylallyl phosphate + Reduced FMN <=> Prenylated FMNH2 + Orthophosphate (R11225, EC 2.5.1.129). Catalysed by flavin prenyltransferase: DK65_2184.
